Tetrahydrobiopterin metabolism in Helicobacter pylori CCHI 33
Subsystem of AGORA2 Helicobacter pylori CCHI 33, a genome-scale metabolic model of Helicobacter pylori CCHI 33, version 2.01. It holds 3 reactions and 2 genes.
Reactions are grouped by the subsystem they have in other AGORA2 strains.

reaction | equation | compartment | EC | gene rule | PMID
6, 7-Dihydropteridine Reductase | 6,7-dihydrobiopterin + proton + Nicotinamide adenine dinucleotide - reduced -> Nicotinamide adenine dinucleotide + 5,6,7,8-tetrahydrobiopterin | cytoplasm | 1.5.1.34 | A608_RS07905 | -
GTP Cyclohydrolase I | GTP + Water -> 7,8-dihydroneopterin 3-triphosphate(4-) + Formate + proton | cytoplasm | 3.5.4.16 | 1200325.3.1124_1.peg | -
NADPH:6, 7-Dihydropteridine Oxidoreductase Ec:1.5.1.34 | 6,7-dihydrobiopterin + proton + Nicotinamide adenine dinucleotide phosphate - reduced -> Nicotinamide adenine dinucleotide phosphate + 5,6,7,8-tetrahydrobiopterin | cytoplasm | - | A608_RS07905 | -